Carbohydrates and related molecules in an organism or community that the file does not name
Subsystem of SRR9206338.asm1 (Gibbons-Lab/2021_microbiome_course_data), a genome-scale metabolic model of an organism or community that the file does not name. It holds 6 reactions and 4 genes.
The model file names no subsystems; reactions are grouped by the subsystem or pathway that their identifiers have in BiGG, VMH, KEGG or MetaCyc, so a group may be only a fragment of its pathway.

1. Aldehyde dehydrogenase  pentanal  NAD, EC 1.2.1.19, 1.2.1.24, 1.2.1.3
   H2O + NAD+ + Pentanal → 2 H+ + NADH + Pentanoate  (cytosol)

2. FORAMD, EC 3.5.1.49
   Formamide + H2O → Formate + Ammonium  (cytosol)

3. Inositol catabolic reactions  lumped
   2-Inosose + ATP → ADP + Dihydroxyacetone phosphate + 2 H+ + Malonate semialdehyde  (cytosol)
   Genes: k141_18_148

4. Alpha N arabinofuranosidase
   Alpha L Arabinan + 3 H2O → 3 L-Arabinose  (extracellular space)
   Genes: k141_42_21

5. B phosphoglucomutase, EC 5.4.2.6
   Beta D glucose 6 phosphate ⇌ Beta D Glucose 1 phosphate  (cytosol)
   Genes: k141_38_20

6. Succinate dehydrogenase
   FADH2 [cytosol] + 2 H+ [extracellular space] + Menaquinone 7 [cytosol] → FAD [cytosol] + 2 H+ [cytosol] + Menaquinol 7 [cytosol]
   Genes: k141_21_34

Genes: k141_18_148, k141_42_21, k141_38_20, k141_21_34